Reactions with no subsystem in an organism or community that the file does not name
Subsystem of BPE_RA12 (Devlin-Moyer/macaw), a genome-scale metabolic model of an organism or community that the file does not name. It holds 74 reactions and 111 genes.

1. Ferrocytochrome-c:oxygen oxidoreductase (R00081), EC 1.7.2.1, 1.9.3.1
   Oxygen + 4 H+ + 4 Ferrocytochrome c <=> 2 H2O + 4 Ferricytochrome c  (system)
   Genes: BP3743 or BP3744 or BP3740

2. glutathione:NAD+ oxidoreductase (R00094), EC 1.8.1.7
   NAD+ + 2 Glutathione <=> NADH + H+ + Glutathione disulfide  (system)
   Genes: BP2120

3. carbonate hydro-lyase (carbon-dioxide-forming); (R00132), EC 4.2.1.1
   Carbonic acid <=> H2O + CO2  (system)
   Genes: BP3425

4. adenosine-3',5'-bisphosphate 3'-phosphohydrolase (R00188), EC 3.1.3.7, 3.1.3.97
   H2O + Adenosine 3',5'-bisphosphate <=> Orthophosphate + AMP  (system)
   Genes: BP1116

5. citrate oxaloacetate-lyase (forming acetate from the pro-S carboxymethyl group of citrate); (R00362), EC 4.1.3.6
   Citrate <=> Acetate + Oxaloacetate  (system)
   Genes: BP1348 or BP1861

6. O3-Acetyl-L-serine acetate-lyase (adding hydrogen sulfide) (R03601), EC 2.5.1.47
   O-Acetyl-L-serine + Hydrogen selenide <=> Acetate + L-Selenocysteine  (system)
   Genes: BP0958

7. O3-acetyl-L-serine:thiosulfate 2-amino-2-carboxyethyltransferase (reducing, L-cysteine-forming); (R04859), EC 2.5.1.47, 2.5.1.49
   H+ + Thiosulfate + Thioredoxin + O-Acetyl-L-serine <=> Acetate + Sulfite + L-Cysteine + Thioredoxin disulfide  (system)
   Genes: BP0958

8. L-cysteine:sulfur-acceptor sulfurtransferase (R11528), EC 2.8.1.7
   L-Cysteine + [Protein]-L-cysteine <=> L-Alanine + [Protein]-S-sulfanyl-L-cysteine  (system)
   Genes: BP1799

9. N-Acetylmuramoyl-Ala amidohydrolase (R04112), EC 3.5.1.28
   H2O + N-Acetylmuramoyl-Ala <=> L-Alanine + N-Acetylmuramate  (system)
   Genes: BP0246

10. [enzyme]-S-sulfanylcysteine:sulfur-acceptor sulfurtransferase (R11529), EC 2.8.1.7
   [Protein]-L-cysteine + [Enzyme]-S-sulfanylcysteine <=> [Enzyme]-cysteine + [Protein]-S-sulfanyl-L-cysteine  (system)
   Genes: BP1799

11. S-adenosyl-L-methionine:tRNA guanine N1-methyltransferase; (R00597), EC 2.1.1.228
   S-Adenosyl-L-methionine + tRNA guanine <=> S-Adenosyl-L-homocysteine + tRNA containing N1-methylguanine  (system)
   Genes: BP1841

12. S-adenosyl-L-methione:demethylmenaquinol methyltransferase (R09736), EC 2.1.1.163
   S-Adenosyl-L-methionine + Demethylmenaquinol <=> S-Adenosyl-L-homocysteine + Menaquinol  (system)
   Genes: BP0161

13. tRNA (N6-dimethylallyladenosine):sulfur-donor,S-adenosyl-L-methionine C2-methylthiotransferase (R10645), EC 2.8.4.3
   2 S-Adenosyl-L-methionine + tRNA containing 6-isopentenyladenosine + Sulfur donor <=> S-Adenosyl-L-homocysteine + L-Methionine + 5'-Deoxyadenosine + 2-Methylthio-N6-dimethylallyladenine in tRNA  (system)
   Genes: BP1041

14. R10647, EC 2.8.4.3
   S-Adenosyl-L-methionine + 2-Thio-N6-dimethylallyladenine in tRNA <=> S-Adenosyl-L-homocysteine + 2-Methylthio-N6-dimethylallyladenine in tRNA  (system)
   Genes: BP1041

15. [ribosomal protein S12]-L-aspartate:sulfur-donor,S-adenosyl-L-methionine C3-methylthiotransferase (R10652), EC 2.8.4.4
   2 S-Adenosyl-L-methionine + Sulfur donor + [Ribosomal protein S12]-L-aspartate <=> S-Adenosyl-L-homocysteine + L-Methionine + 5'-Deoxyadenosine + [Ribosomal protein S12]-3-methylthioaspartate  (system)
   Genes: BP0545

16. S-adenosyl-L-methionine:[protein]-L-glutamine (N5-glutamine)-methyltransferase (R10806), EC 2.1.1.297, 2.1.1.298
   S-Adenosyl-L-methionine + Protein glutamine <=> S-Adenosyl-L-homocysteine + Protein N5-methyl-L-glutamine  (system)
   Genes: BP0679 or BP1762

17. R10646, EC 2.8.4.3
   S-Adenosyl-L-methionine + tRNA containing 6-isopentenyladenosine + Sulfur donor <=> L-Methionine + 5'-Deoxyadenosine + 2-Thio-N6-dimethylallyladenine in tRNA  (system)
   Genes: BP1041

18. acyl-[acyl-carrier protein]:NADP+ oxidoreductase (R01404), EC 1.3.1.10, 1.3.1.39, 1.3.1.104
   NADP+ + Acyl-[acyl-carrier protein] <=> NADPH + H+ + trans-2,3-Dehydroacyl-[acyl-carrier protein]  (system)
   Genes: BP1002 or BP3215

19. Dihydrolipoamide:NAD+ oxidoreductase (R01698), EC 1.8.1.4
   NAD+ + Dihydrolipoamide <=> NADH + H+ + Lipoamide  (system)
   Genes: BP0618 or BP0995 or BP1126 or BP1729

20. (R,R)-tartrate carboxy-lyase (D-glycerate-forming) (R01751), EC 4.1.1.73
   (R,R)-Tartaric acid <=> CO2 + D-Glycerate  (system)
   Genes: BP2291

21. (3R)-3-hydroxyacyl-CoA:NADP+ oxidoreductase (R01779), EC 1.1.1.36
   NADP+ + (3R)-3-Hydroxyacyl-CoA <=> NADPH + H+ + 3-Oxoacyl-CoA  (system)
   Genes: BP1150

22. NADH:ubiquinone oxidoreductase (R02166), EC 1.6.5.3
   Acceptor + Ubiquinol <=> Reduced acceptor + Ubiquinone  (system)
   Genes: BP3419 or BP0841 or BP0842 or BP0843 or BP0844 or BP0845 or BP0846 or BP0847 or BP0848 or BP0849 or BP0850 or BP0851 or BP0852 or BP0853 or BP0854

23. 2-Propyn-1-al:NAD+ oxidoreductase (R02940), EC 1.2.1.3
   H2O + NAD+ + 2-Propynal <=> NADH + H+ + Propynoate  (system)
   Genes: BP0207 or BP0360 or BP0465

24. 3-mercaptopyruvate:cyanide sulfurtransferase (R03106), EC 2.8.1.2
   Mercaptopyruvate + Hydrogen cyanide <=> Pyruvate + Thiocyanate  (system)
   Genes: BP2280

25. pyruvate:[dihydrolipoyllysine-residue acetyltransferase]-lipoyllysine 2-oxidoreductase (decarboxylating, acceptor-acetylating) (R01699), EC 1.2.4.1
   Pyruvate + Enzyme N6-(lipoyl)lysine <=> CO2 + [Dihydrolipoyllysine-residue acetyltransferase] S-acetyldihydrolipoyllysine  (system)
   Genes: BP0993 or BP1121

26. 2-Acetolactate pyruvate-lyase (carboxylating) (R03050), EC 2.2.1.6
   Thiamin diphosphate + 2-Acetolactate <=> Pyruvate + 2-(alpha-Hydroxyethyl)thiamine diphosphate  (system)
   Genes: BP0467 or BP0773 or BP0784 or BP0789 or BP0860 or BP1535 or BP1538 or BP1860 or BP3453 or BP0790

27. (S)-2-Acetolactate pyruvate-lyase (carboxylating) (R04672), EC 2.2.1.6
   Thiamin diphosphate + (S)-2-Acetolactate <=> Pyruvate + 2-(alpha-Hydroxyethyl)thiamine diphosphate  (system)
   Genes: BP0467 or BP0773 or BP0784 or BP0789 or BP0860 or BP1535 or BP1538 or BP1860 or BP3453 or BP0790

28. (S)-2-Aceto-2-hydroxybutanoate pyruvate-lyase (carboxylating) (R04673), EC 2.2.1.6
   2-Oxobutanoate + 2-(alpha-Hydroxyethyl)thiamine diphosphate <=> Thiamin diphosphate + (S)-2-Aceto-2-hydroxybutanoate  (system)
   Genes: BP0467 or BP0773 or BP0784 or BP0789 or BP0860 or BP1535 or BP1538 or BP1860 or BP3453 or BP0790

29. tRNA-guanosine34:queuine tRNA-D-ribosyltransferase (R03789), EC 2.4.2.29
   Queuine + tRNA guanine <=> Guanine + tRNA queuine  (system)
   Genes: BP1049

30. tRNA-guanosine34:7-aminomethyl-7-carbaguanine tRNA-D-ribosyltransferase (R10209), EC 2.4.2.29
   tRNA guanine + 7-Aminomethyl-7-carbaguanine <=> Guanine + tRNA 7-aminomethyl-7-carbaguanine  (system)
   Genes: BP1049

31. (5-Glutamyl)-peptide:amino-acid 5-glutamyltransferase (R03867), EC 2.3.2.2
   Amino acid + Leukotriene C4 <=> 5-L-Glutamyl amino acid + Leukotriene D4  (system)
   Genes: BP0252 or BP2693 or BP3052 or BP3107

32. Monocarboxylic acid amide amidohydrolase (R03909), EC 3.5.1.4
   H2O + Monocarboxylic acid amide <=> Ammonia + Carboxylate  (system)
   Genes: BP0487 or BP0722 or BP1827 or BP2039

33. (R)-2,3-dihydroxy-3-methylbutanoate:NADP+ oxidoreductase (isomerizing) (R04439), EC 1.1.1.86, 1.1.1.383
   NADP+ + (R)-2,3-Dihydroxy-3-methylbutanoate <=> NADPH + H+ + (S)-2-Acetolactate  (system)
   Genes: BP0791

34. Glycodeoxycholate amidohydrolase (R04486), EC 3.5.1.24
   H2O + Glycodeoxycholate <=> Glycine + Deoxycholic acid  (system)
   Genes: BP0474

35. Taurodeoxycholate amidohydrolase (R04487), EC 3.5.1.24
   H2O + Taurodeoxycholate <=> Taurine + Deoxycholic acid  (system)
   Genes: BP0474

36. 4a-hydroxytetrahydrobiopterin hydro-lyase (R04734), EC 4.2.1.96
   4a-Hydroxytetrahydrobiopterin <=> H2O + Dihydrobiopterin  (system)
   Genes: BP3325

37. ATP:L-selenomethione S-adenosyltransferase (R04771), EC 2.5.1.6
   H2O + ATP + L-Selenomethionine <=> Orthophosphate + Diphosphate + Se-Adenosylselenomethionine  (system)
   Genes: BP3071

38. rxn03282 (R04805), EC 1.1.1.1
   NAD+ + 3alpha,7alpha,26-Trihydroxy-5beta-cholestane <=> NADH + H+ + 3alpha,7alpha-Dihydroxy-5beta-cholestan-26-al  (system)
   Genes: BP0777 or BP2601

39. 3alpha,7alpha-Dihydroxy-5beta-cholestan-26-al:NAD+ oxidoreductase (R04506), EC 1.2.1.3
   H2O + NAD+ + 3alpha,7alpha-Dihydroxy-5beta-cholestan-26-al <=> NADH + H+ + 3alpha,7alpha-Dihydroxy-5beta-cholestanate  (system)
   Genes: BP0207 or BP0360 or BP0465

40. (5-L-glutamyl)-peptide:Se-Methylselenocysteine 5-glutamyltransferase (R04935), EC 2.3.2.2
   (5-L-Glutamyl)-peptide + Se-Methyl-L-selenocysteine <=> Peptide + gamma-Glutamyl-Se-methylselenocysteine  (system)
   Genes: BP0252 or BP2693 or BP3052 or BP3107

41. Se-Adenosylselenohomocysteine hydrolase (R04936), EC 3.3.1.1
   H2O + Se-Adenosyl-L-selenohomocysteine <=> Adenosine + Selenohomocysteine  (system)
   Genes: BP3068

42. rxn03874 (R05595), EC 4.2.1.17
   H2O + Crotonoyl-CoA <=> 3-Hydroxybutanoyl-CoA  (system)
   Genes: BP3198 or BP3277 or BP3304

43. (S)-3-Hydroxybutanoyl-CoA:NADP+ oxidoreductase (R05576), EC 1.1.1.157
   NADP+ + 3-Hydroxybutanoyl-CoA <=> NADPH + H+ + Acetoacetyl-CoA  (system)
   Genes: BP0217

44. 4-(phosphonooxy)threonine:NAD oxidoreductase (R05837), EC 1.1.1.262
   NAD+ + O-Phospho-4-hydroxy-L-threonine <=> NADH + CO2 + H+ + 3-Amino-2-oxopropyl phosphate  (system)
   Genes: BP1813 or BP2789

45. GTP:GTP guanylyltransferase (R08057), EC 2.7.7.65
   2 GTP <=> 2 Diphosphate + 3',5'-Cyclic diGMP  (system)
   Genes: BP3507

46. acyl-ACP:sn-glycerol-3-phosphate 1-O-acyltransferase (R09380), EC 2.3.1.15
   sn-Glycerol 3-phosphate + Acyl-[acyl-carrier protein] <=> Acyl-carrier protein + 1-Acyl-sn-glycerol 3-phosphate  (system)
   Genes: BP2444 or BP1718

47. acyl-ACP:1-acyl-sn-glycerol-3-phosphate 2-O-acyltransferase (R09381), EC 2.3.1.51
   Acyl-[acyl-carrier protein] + 1-Acyl-sn-glycerol 3-phosphate <=> Acyl-carrier protein + Phosphatidate  (system)
   Genes: BP0036 or BP0323

48. CTP,CTP,ATP:tRNA cytidylyl,cytidylyl,adenylyltransferase (R09382), EC 2.7.7.72
   ATP + 2 CTP + tRNA precursor <=> 3 Diphosphate + tRNA with a 3' CCA end  (system)
   Genes: BP3059

49. ATP:tRNA adenylyltransferase (R09386), EC 2.7.7.72
   ATP + tRNA with a 3' CC end <=> Diphosphate + tRNA with a 3' CCA end  (system)
   Genes: BP3059

50. CTP:tRNA cytidylyltransferase (R09383), EC 2.7.7.72
   CTP + tRNA precursor <=> Diphosphate + tRNA with a 3' cytidine  (system)
   Genes: BP3059

51. CTP:tRNA cytidylyltransferase (R09384), EC 2.7.7.72
   CTP + tRNA with a 3' cytidine <=> Diphosphate + tRNA with a 3' CC end  (system)
   Genes: BP3059

52. D-amino acid:quinone oxidoreductase (deaminating) (R09493), EC 1.4.5.1
   H2O + D-Amino acid + Quinone <=> Ammonia + 2-Oxo acid + Hydroquinone (C15603)  (system)
   Genes: BP1818 or BP2210 or BP3009

53. L-lysine:[tRNA(Ile2)]-cytidine34 ligase (AMP-forming) (R09597), EC 6.3.4.19
   ATP + L-Lysine + [tRNA(Ile2)]-cytidine34 <=> H2O + Diphosphate + AMP + [tRNA(Ile2)]-lysidine34  (system)
   Genes: BP1912

54. CMP-3-deoxy-D-manno-oct-2-ulosonate:(KDO)2-lipid IVA 3-deoxy-D-manno-oct-2-ulosonate transferase [(2->8) glycosidic bond-forming] (R09763), EC 2.4.99.14
   CMP-3-deoxy-D-manno-octulosonate + Di[3-deoxy-D-manno-octulosonyl]-lipid IV(A) <=> CMP + alpha-Kdo-(2->8)-alpha-Kdo-(2->4)-alpha-Kdo-(2->6)-lipid IVA  (system)
   Genes: BP0095

55. D-glycero-D-manno-heptose 7-phosphate aldose-ketose-isomerase (R09768), EC 5.3.1.28
   Sedoheptulose 7-phosphate <=> D-glycero-D-manno-Heptose 7-phosphate  (system)
   Genes: BP0388

56. glutaryl-CoA:electron-transfer flavoprotein 2,3-oxidoreductase (R10074), EC 1.3.8.6
   Glutaryl-CoA + Electron-transferring flavoprotein <=> Glutaconyl-1-CoA + Reduced electron-transferring flavoprotein  (system)
   Genes: BP1537

57. adrenodoxin:NADP+ oxidoreductase (R10159), EC 1.18.1.2, 1.18.1.6
   NADP+ + H+ + 2 Reduced adrenal ferredoxin <=> NADPH + 2 Oxidized adrenal ferredoxin  (system)
   Genes: BP1606 or BP3581

58. geranylgeranyl-diphosphate:geranylgeranyl-diphosphate geranylgeranyltransferase (15-cis-phytoene forming) (R10177), EC 2.5.1.32
   2 Geranylgeranyl diphosphate <=> 2 Diphosphate + 15-cis-Phytoene  (system)
   Genes: BP1219

59. tRNA(adenine34) aminohydrolase (R10223), EC 3.5.4.33
   H2O + tRNA adenine <=> Ammonia + tRNA hypoxanthine  (system)
   Genes: BP1700

60. ATP:L-threonyl,bicarbonate adenylyltransferase (R10463), EC 2.7.7.87
   ATP + H+ + L-Threonine + HCO3- <=> H2O + Diphosphate + L-Threonylcarbamoyladenylate  (system)
   Genes: BP1528

61. L-threonylcarbamoyladenylate:adenine in tRNA N6-L-threonylcarbamoyltransferase (R10648), EC 2.3.1.234
   tRNA adenine + L-Threonylcarbamoyladenylate <=> AMP + N6-L-Threonylcarbamoyladenine in tRNA  (system)
   Genes: BP1716

62. 5'-triphospho-[mRNA] diphosphatase (R10816), EC 3.6.1.-
   H2O + 5'-Triphospho-[mRNA] <=> Diphosphate + 5'-Phospho-[mRNA]  (system)
   Genes: BP3349

63. (2S,3S)-3-methylphenylalanine:2-oxoglutarate aminotransferase (R10845), EC 2.6.1.57, 2.6.1.107
   2-Oxoglutarate + (2S,3S)-3-Methylphenylalanine <=> L-Glutamate + (3S)-2-Oxo-3-phenylbutanoate  (system)
   Genes: BP1795 or BP2858

64. ATP:HCO3- phosphotransferase (R10948), EC 6.3.5.5
   ATP + HCO3- <=> ADP + Carboxyphosphate  (system)
   Genes: BP1453 or BP1452

65. R10949, EC 6.3.5.5
   Ammonia + Carboxyphosphate <=> Orthophosphate + Carbamate  (system)
   Genes: BP1453 or BP1452

66. NADH phosphohydrolase (R11104), EC 3.6.1.22
   H2O + NADH <=> AMP + NMNH  (system)
   Genes: BP3711

67. nucleoside-3',5'-bisphosphate 3'-phosphohydrolase (R11188), EC 3.1.3.97
   H2O + Nucleoside 3',5'-bisphosphate <=> Orthophosphate + Nucleoside 5'-phosphate  (system)
   Genes: BP1116

68. 1-palmitoyl-2-acyl-sn-glycero-3-phosphocholine:lipid A in lipopolysaccharide palmitoyltransferase (R11223), EC 2.3.1.251
   Palmitoylphosphatidylcholine + Hexa-acyl lipid A in lipopolysaccharide <=> 2-Acyl-sn-glycero-3-phosphocholine + Hepta-acyl lipid A in lipopolysaccharide  (system)
   Genes: BP3006

69. dimethylallyl-phosphate:FMNH2 prenyltransferase (R11225), EC 2.5.1.129
   Reduced FMN + Dimethylallyl phosphate <=> Orthophosphate + Prenylated FMNH2  (system)
   Genes: BP0681

70. CTP:8-amino-3,8-dideoxy-D-manno-octulosonate cytidylyltransferase (R11396), EC 2.7.7.90
   CTP + 8-Amino-3,8-dideoxy-D-manno-octulosonate <=> Diphosphate + CMP-8-amino-3,8-dideoxy-beta-D-manno-octulosonate  (system)
   Genes: BP2768

71. L-leucyl-tRNA(Leu):[protein] N-terminal L-glutamate leucyltransferase (R11547), EC 2.3.2.29
   L-Leucyl-tRNA + L-Glutamyl-protein <=> tRNA(Leu) + L-Leucyl-L-glutamyl-protein  (system)
   Genes: BP3443

72. L-leucyl-tRNA(Leu):[protein] N-terminal L-aspartate leucyltransferase (R11548), EC 2.3.2.29
   L-Leucyl-tRNA + L-Aspartyl-protein <=> tRNA(Leu) + L-Leucyl-L-aspartyl-protein  (system)
   Genes: BP3443

73. biotin-carboxyl-carrier-protein:carbon-dioxide ligase (ADP-forming) (R04385), EC 6.3.4.14
   ATP + HCO3- + Holo-[carboxylase] <=> ADP + Orthophosphate + Carboxybiotin-carboxyl-carrier protein  (system)
   Genes: BP0889 or BP2996

74. carboxybiotin-carboxyl-carrier-protein:acetyl-CoA carboxytransferase (R04386), EC 6.4.1.2
   Acetyl-CoA + Carboxybiotin-carboxyl-carrier protein <=> Malonyl-CoA + Holo-[carboxylase]  (system)
   Genes: BP1910 or BP3591